KBase model GCF_000317125.1: Valine, leucine and isoleucine biosynthesis
Organism: Chroococcidiopsis thermalis PCC 7203
10 reactions and 9 genes.
The model file names no subsystems; reactions are grouped by the subsystem or pathway that their identifiers have in BiGG, VMH, KEGG or MetaCyc, so a group may be only a fragment of its pathway.

1. (S)-2-Aceto-2-hydroxybutanoate:NADP+ oxidoreductase (isomerizing) (rxn03436_c0), EC 1.1.1.86, 5.4.99.3
   2-Aceto-2-hydroxybutanoate <-> (R)-3-Hydroxy-3-methyl-2-oxopentanoate  (cytosol)
   Genes: CHRO_RS25940

2. (R)-2,3-Dihydroxy-3-methylpentanoate:NADP+ oxidoreductase (isomerizing) (rxn03435_c0), EC 1.1.1.86
   NADP + 2,3-Dihydroxy-3-methylvalerate <-> NADPH + H+ + (R)-3-Hydroxy-3-methyl-2-oxopentanoate  (cytosol)
   Genes: CHRO_RS25940

3. L-Valine:pyruvate aminotransferase (rxn00904_c0), EC 2.6.1.66
   Pyruvate + L-Valine <-> L-Alanine + 3-Methyl-2-oxobutanoate  (cytosol)
   Genes: CHRO_RS07425

4. acetyl-CoA:3-methyl-2-oxobutanoate C-acetyltransferase (thioester-hydrolysing, carboxymethyl-forming) (rxn00902_c0), EC 2.3.3.13, 4.1.3.12
   H2O + Acetyl-CoA + 3-Methyl-2-oxobutanoate -> CoA + H+ + 2-Isopropylmalate  (cytosol)
   Genes: CHRO_RS19505

5. 2-Isopropylmalate hydro-lyase (rxn02789_c0), EC 4.2.1.33
   2-Isopropylmalate <-> H2O + 2-Isopropylmaleate  (cytosol)
   Genes: CHRO_RS22010 or (CHRO_RS20190 and CHRO_RS10360) or (CHRO_RS20190 and CHRO_RS22010 and CHRO_RS10360)

6. 3-Isopropylmalate hydro-lyase (rxn02811_c0), EC 4.2.1.33
   3-Isopropylmalate <-> H2O + 2-Isopropylmaleate  (cytosol)
   Genes: CHRO_RS22010 or (CHRO_RS20190 and CHRO_RS10360) or (CHRO_RS20190 and CHRO_RS22010 and CHRO_RS10360)

7. 3-Isopropylmalate:NAD+ oxidoreductase (rxn03062_c0), EC 1.1.1.85
   NAD + 3-Isopropylmalate <-> NADH + H+ + 2-isopropyl-3-oxosuccinate  (cytosol)
   Genes: CHRO_RS02170

8. L-Isoleucine:NAD+ oxidoreductase(deaminating) (rxn01573_c0), EC 1.4.1.9
   H2O + NAD + L-Isoleucine <-> NADH + NH3 + H+ + 3MOP  (cytosol)
   Genes: CHRO_RS15275

9. (R)-2,3-Dihydroxy-3-methylpentanoate hydro-lyase (rxn03437_c0), EC 4.2.1.9
   2,3-Dihydroxy-3-methylvalerate -> H2O + 3MOP  (cytosol)
   Genes: CHRO_RS20455

10. (R)-2,3-Dihydroxy-3-methylbutanoate:NADP+ oxidoreductase (isomerizing) (rxn03068_c0), EC 1.1.1.86
   NADP + 2,3-Dihydroxy-isovalerate <-> NADPH + H+ + 2-Oxo-3-hydroxyisovalerate  (cytosol)
   Genes: CHRO_RS25940

Genes: CHRO_RS19505, CHRO_RS25940, CHRO_RS07425, CHRO_RS22010, CHRO_RS20190, CHRO_RS10360, CHRO_RS02170, CHRO_RS15275, CHRO_RS20455